cholesterol degradation to androstenedione II (cholesterol dehydrogenase) in an organism or community that the file does not name
Subsystem of TRUNC_100 (petemeng/metagenomics-best-practices), a genome-scale metabolic model of an organism or community that the file does not name. It holds 41 reactions and 3 genes.

reaction | equation | compartment | EC | gene rule | PMID
Succinyl-CoA:acetyl-CoA C-acyltransferase | CoA + 3-Oxoadipyl-CoA => Acetyl-CoA + Succinyl-CoA | cytosol | 2.3.1.16, 2.3.1.9 | TRUNC_100__k141_18579_16 or TRUNC_100__k141_56029_11 | -
acetyl-CoA:propanoyl-CoA 2-C-acetyltransferase | Acetyl-CoA + Propionyl-CoA <=> CoA + 2-Methylacetoacetyl-CoA | cytosol | 2.3.1.16, 2.3.1.9 | TRUNC_100__k141_18579_16 or TRUNC_100__k141_56029_11 | -
butanoyl-CoA:acetyl-CoA C-butanoyltransferase | Acetyl-CoA + Butyryl-CoA <=> CoA + 3-Oxohexanoyl-CoA | cytosol | 2.3.1.16, 2.3.1.9 | TRUNC_100__k141_18579_16 or TRUNC_100__k141_56029_11 | -
(S)-Hydroxyhexanoyl-CoA:NAD+ oxidoreductase | NAD + (S)-Hydroxyhexanoyl-CoA <=> H+ + NADH + 3-Oxohexanoyl-CoA | cytosol | 1.1.1.35 | TRUNC_100__k141_18579_15 | -
Octanoyl-CoA:acetyl-CoA C-acyltransferase | Acetyl-CoA + Octanoyl-CoA <=> CoA + 3-Oxodecanoyl-CoA | cytosol | 2.3.1.16, 2.3.1.9 | TRUNC_100__k141_18579_16 or TRUNC_100__k141_56029_11 | -
(S)-Hydroxydecanoyl-CoA:NAD+ oxidoreductase | NAD + (S)-Hydroxydecanoyl-CoA <=> H+ + NADH + 3-Oxodecanoyl-CoA | cytosol | 1.1.1.35 | TRUNC_100__k141_18579_15 | -
myristoyl-CoA:acetylCoA C-myristoyltransferase | Acetyl-CoA + Myristoyl-CoA <=> CoA + 3-Oxopalmitoyl-CoA | cytosol | 2.3.1.16, 2.3.1.9 | TRUNC_100__k141_18579_16 or TRUNC_100__k141_56029_11 | -
(S)-3-Hydroxyhexadecanoyl-CoA:NAD+ oxidoreductase | NAD + (S)-3-Hydroxyhexadecanoyl-CoA <=> H+ + NADH + 3-Oxopalmitoyl-CoA | cytosol | 1.1.1.35 | TRUNC_100__k141_18579_15 | -
Decanoyl-CoA:acetyl-CoA C-acyltransferase | Acetyl-CoA + Decanoyl-CoA <=> CoA + 3-Oxododecanoyl-CoA | cytosol | 2.3.1.16, 2.3.1.9 | TRUNC_100__k141_18579_16 or TRUNC_100__k141_56029_11 | -
(S)-3-Hydroxydodecanoyl-CoA:NAD+ oxidoreductase | NAD + (S)-3-Hydroxydodecanoyl-CoA <=> H+ + NADH + 3-Oxododecanoyl-CoA | cytosol | 1.1.1.35 | TRUNC_100__k141_18579_15 | -
Hexanoyl-CoA:acetyl-CoA C-acyltransferase | Acetyl-CoA + Hexanoyl-CoA <=> CoA + 3-Oxooctanoyl-CoA | cytosol | 2.3.1.16, 2.3.1.9 | TRUNC_100__k141_18579_16 or TRUNC_100__k141_56029_11 | -
(S)-Hydroxyoctanoyl-CoA:NAD+ oxidoreductase | NAD + (S)-Hydroxyoctanoyl-CoA <=> H+ + NADH + 3-Oxooctanoyl-CoA | cytosol | 1.1.1.35 | TRUNC_100__k141_18579_15 | -
rxn03796 | CoA + Benzoyl acetyl-CoA <=> H+ + Acetyl-CoA + Benzoyl-CoA | cytosol | 2.3.1.16, 2.3.1.9 | TRUNC_100__k141_18579_16 or TRUNC_100__k141_56029_11 | -
Acyl-CoA:acetyl-CoA C-acyltransferase | Acetyl-CoA + Acyl-CoA <=> CoA + 3-Oxoacyl-CoA | cytosol | 2.3.1.16, 2.3.1.9 | TRUNC_100__k141_18579_16 or TRUNC_100__k141_56029_11 | -
(3S)-3-Hydroxyacyl-CoA:NAD+ oxidoreductase | NAD + (S)-3-Hydroxyacyl-CoA <=> H+ + NADH + 3-Oxoacyl-CoA | cytosol | 1.1.1.35 | TRUNC_100__k141_18579_15 | -
Lauroyl-CoA:acetyl-CoA C-acyltransferase | Acetyl-CoA + Lauroyl-CoA <=> CoA + 3-Oxotetradecanoyl-CoA | cytosol | 2.3.1.16, 2.3.1.9 | TRUNC_100__k141_18579_16 or TRUNC_100__k141_56029_11 | -
(S)-3-Hydroxytetradecanoyl-CoA:NAD+ oxidoreductase | H+ + NADH + 3-Oxotetradecanoyl-CoA => NAD + (S)-3-Hydroxytetradecanoyl-CoA | cytosol | 1.1.1.35 | TRUNC_100__k141_18579_15 | -
rxn07681 | Acetyl-CoA + OPC6-CoA <=> CoA + 3-Oxo-OPC8-CoA | cytosol | 2.3.1.16, 2.3.1.9 | TRUNC_100__k141_18579_16 or TRUNC_100__k141_56029_11 | -
rxn07680 | NAD + 3-Hydroxy-OPC8-CoA <=> H+ + NADH + 3-Oxo-OPC8-CoA | cytosol | 1.1.1.35 | TRUNC_100__k141_18579_15 | -
rxn07685 | Acetyl-CoA + OPC4-CoA <=> CoA + 3-Oxo-OPC6-CoA | cytosol | 2.3.1.16, 2.3.1.9 | TRUNC_100__k141_18579_16 or TRUNC_100__k141_56029_11 | -
rxn07684 | NAD + 3-Hydroxy-OPC6-CoA <=> H+ + NADH + 3-Oxo-OPC6-CoA | cytosol | 1.1.1.35 | TRUNC_100__k141_18579_15 | -
rxn07689 | Acetyl-CoA + (+)-7-Isojasmonic acid CoA <=> CoA + 3-Oxo-OPC4-CoA | cytosol | 2.3.1.16, 2.3.1.9 | TRUNC_100__k141_18579_16 or TRUNC_100__k141_56029_11 | -
rxn07688 | NAD + 3-Hydroxy-OPC4-CoA <=> H+ + NADH + 3-Oxo-OPC4-CoA | cytosol | 1.1.1.35 | TRUNC_100__k141_18579_15 | -
rxn07727 | Acetyl-CoA + (4Z,7Z,10Z,13Z,16Z,19Z)-Docosahexaenoyl-CoA <=> CoA + (6Z,9Z,12Z,15Z,18Z,21Z)-3-Oxotetracosahexa-6,9,12,15,18,21-enoyl-CoA | cytosol | 2.3.1.16, 2.3.1.9 | TRUNC_100__k141_18579_16 or TRUNC_100__k141_56029_11 | -
rxn07743 | Acetyl-CoA + (4Z,7Z,10Z,13Z,16Z)-Docosapentaenoyl-CoA <=> CoA + (6Z,9Z,12Z,15Z,18Z)-3-Oxotetracosapenta-6,9,12,15,18-enoyl-CoA | cytosol | 2.3.1.16, 2.3.1.9 | TRUNC_100__k141_18579_16 or TRUNC_100__k141_56029_11 | -
7-methyl-3-oxo-6-octenoyl-CoA:acetyl-CoA C-acyltransferase | CoA + 7-Methyl-3-oxo-6-octenoyl-CoA <=> Acetyl-CoA + 5-Methylhex-4-enoyl-CoA | cytosol | 2.3.1.16, 2.3.1.9 | TRUNC_100__k141_18579_16 or TRUNC_100__k141_56029_11 | -
3-methylcrotonyl-CoA:acetyl-CoA C-acyltransferase | CoA + 5-Methyl-3-oxo-4-hexenoyl-CoA <=> H+ + Acetyl-CoA + Dimethylacryloyl-CoA | cytosol | 2.3.1.16, 2.3.1.9 | TRUNC_100__k141_18579_16 or TRUNC_100__k141_56029_11 | -
(S)-3-Hydroxybutanoyl-CoA:NAD+ oxidoreductase | NAD + (S)-3-Hydroxybutyryl-CoA <=> H+ + NADH + Acetoacetyl-CoA | cytosol | 1.1.1.35 | TRUNC_100__k141_18579_15 | -
3alpha,7alpha,24-trihydroxy-5beta-cholestanoyl-CoA:NAD+ oxidoreductase | NAD + 3alpha,7alpha,24-Trihydroxy-5beta-cholestanoyl-CoA <=> H+ + NADH + 3alpha,7alpha-Dihydroxy-5beta-24-oxocholestanoyl-CoA | cytosol | 1.1.1.35 | TRUNC_100__k141_18579_15 | -
acetyl-CoA C-acyltransferase, putative / 3-ketoacyl-CoA thiolase, putative | CoA + 3alpha,7alpha-Dihydroxy-5beta-24-oxocholestanoyl-CoA => Propionyl-CoA + Chenodeoxyglycocholoyl-CoA | cytosol | 2.3.1.16, 2.3.1.9 | TRUNC_100__k141_18579_16 or TRUNC_100__k141_56029_11 | -
3alpha,7alpha,12alpha-trihydroxy-5beta-cholanoyl-CoA:propanoyl-CoA C-acyltransferase | Propionyl-CoA + Choloyl-CoA <=> CoA + 3alpha,7alpha,12alpha-Trihydroxy-5beta-24-oxocholestanoyl-CoA | cytosol | 2.3.1.176 | TRUNC_100__k141_18579_16 | -
3alpha,7alpha,12alpha,24-tetrahydroxy-5beta-cholestanoyl-CoA:NAD+ oxidoreductase | NAD + 3alpha,7alpha,12alpha,24-Tetrahydroxy-5beta-cholestanoyl-CoA <=> H+ + NADH + 3alpha,7alpha,12alpha-Trihydroxy-5beta-24-oxocholestanoyl-CoA | cytosol | 1.1.1.35 | TRUNC_100__k141_18579_15 | -
3alpha,7alpha,12alpha,24-tetrahydroxy-5beta-cholestanoyl-CoA:NAD+ oxidoreductase | NAD + (24R,25R)-3alpha,7alpha,12alpha,24-Tetrahydroxy-5beta-cholestan-26- oyl-CoA <=> H+ + NADH + 3alpha,7alpha,12alpha-Trihydroxy-5beta-24-oxocholestanoyl-CoA | cytosol | 1.1.1.35 | TRUNC_100__k141_18579_15 | -
4,8,12-Trimethyltridecanoyl-CoA:propanoyl-CoA C2-4,8,12-trimethyltridecanoyltransferase | Propionyl-CoA + 4,8,12-Trimethyltridecanoyl-CoA <=> CoA + 3-Oxopristanoyl-CoA | cytosol | 2.3.1.176 | TRUNC_100__k141_18579_16 | -
Propanoyl-CoA:acetyl-CoA C-acyltransferase | Propionyl-CoA + Chenodeoxycholoyl-CoA <=> CoA + 3alpha,7alpha-Dihydroxy-5beta-24-oxocholestanoyl-CoA | cytosol | 2.3.1.176 | TRUNC_100__k141_18579_16 | -
(3S)-3-Hydroxyacyl-CoA:NAD+ oxidoreductase | NAD + (Hydroxymethylphenyl)succinyl-CoA <=> H+ + NADH + Benzoylsuccinyl-CoA | cytosol | 1.1.1.35 | TRUNC_100__k141_18579_15 | -
(S)-3-hydroxyacyl-CoA:NAD+ oxidoreductase | H+ + NADH + 3-Oxoadipyl-CoA => NAD + (3S)-3-Hydroxyadipyl-CoA | cytosol | 1.1.1.35 | TRUNC_100__k141_18579_15 | -
3-hydroxy-5-methylhex-4-enoyl-CoA:NAD+ oxidoreductase | NAD + 3-Hydroxy-5-methylhex-4-enoyl-CoA <=> H+ + NADH + 5-Methyl-3-oxo-4-hexenoyl-CoA | cytosol | 1.1.1.35 | TRUNC_100__k141_18579_15 | -
3-hydroxyacyl-CoA dehydrogenase (3-oxooctadecanoyl-CoA) | NAD + (S)-3-Hydroxyoctadecanoyl-CoA => H+ + NADH + 3-Oxostearoyl-CoA | cytosol | 1.1.1.35 | TRUNC_100__k141_18579_15 | -
3-ketoacyl-CoA thiolase | CoA + 3-Oxostearoyl-CoA => H+ + Acetyl-CoA + Palmitoyl-CoA | cytosol | 2.3.1.16, 2.3.1.9 | TRUNC_100__k141_18579_16 or TRUNC_100__k141_56029_11 | -
3-Hydroxy-2-methylpropanoate:NAD+ oxidoreductase | NAD + (2R)-3-hydroxy-2-methylpropanoate <=> H+ + NADH + (2S)-2-methyl-3-oxopropanoate | cytosol | 1.1.1.35 | TRUNC_100__k141_18579_15 | -